One subsystem of BC01_53 (blhansen/GEM_method_review), a genome-scale metabolic model of an organism or community that the file does not name: 28 reactions and 13 genes.
The model file names no subsystems; reactions are grouped by the subsystem or pathway that their identifiers have in BiGG, VMH, KEGG or MetaCyc, so a group may be only a fragment of its pathway.

reaction | equation | compartment | EC | gene rule | PMID
Leukotriene C4 carboxypeptidase | H2O + leukotriene C4(2-) <-> glycine + leukotriene F4 | cytoplasm | - | - | -
Leukotriene D4 dipeptidase | H2O + leukotriene D4 <-> glycine + leukotriene E4(1-) | cytoplasm | 3.4.14.6 | - | -
Gamma-glutamyltransferase | L-glutamate(1-) + leukotriene E4(1-) <-> H2O + leukotriene F4 | cytoplasm | 2.3.2.- | - | -
cytochrome p450 leukotriene B4 | 20-hydroxy-leukotriene B4(1-) + NADPH(4-) + 1.5 dioxygen -> 2 H2O + 20-hydroxy-20-oxoleukotriene B4(2-) + NADP(3-) | endoplasmic reticulum | - | - | -
RE3012 | 20-oxoleukotriene B4 + H2O + NAD(1-) <-> 2 H+ + 20-hydroxy-20-oxoleukotriene B4(2-) + NADH(2-) | endoplasmic reticulum | - | HGNC:403 or HGNC:405 | -
RE3011 | 20-hydroxy-leukotriene B4(1-) + NAD(1-) <-> 20-oxoleukotriene B4 + H+ + NADH(2-) | endoplasmic reticulum | - | - | -
RE1818 | 12-dehydro-leukotriene B4 + glutathionate(1-) <-> 12-oxo-c-LTB3 | mitochondrion | - | HGNC:16906 or HGNC:4643 or HGNC:7061 | -
RE1818 | 12-dehydro-leukotriene B4 + glutathionate(1-) <-> 12-oxo-c-LTB3 | endoplasmic reticulum | - | HGNC:7061 or HGNC:7063 or HGNC:7064 | -
RE1818 | 12-dehydro-leukotriene B4 + glutathionate(1-) <-> 12-oxo-c-LTB3 | peroxisome | - | HGNC:16906 | -
RE3336 | 3,5-dioxo-12(R)-hydroxy-eicosa-8E,10E,14Z-trienoyl-CoA + coenzyme A(4-) <-> 3-oxo-10(R)-hydroxy-octadeca-6E,8E,12Z-trienoyl-CoA + acetyl-CoA(4-) | mitochondrion | - | HGNC:4801 or HGNC:4803 or HGNC:83 | -
RE3342 | 3,5-dioxo-12(S)-hydroxy-eicosa-8E,10E,14Z-trienoyl-CoA + coenzyme A(4-) <-> 3-oxo-10(S)-hydroxy-octadeca-6E,8E,12Z-trienoyl-CoA + acetyl-CoA(4-) | mitochondrion | - | HGNC:4801 or HGNC:4803 or HGNC:83 | -
RE3443 | 3-oxo-5(S),12(R)-dihydroxy-eicosa-8-trans-6,14-cis-trienoyl-CoA + coenzyme A(4-) <-> 3(S),10(R)-OH-octadeca-6-trans-4,12-cis-trienoyl-CoA + acetyl-CoA(4-) | mitochondrion | - | HGNC:4801 or HGNC:4803 or HGNC:83 | -
RE3559 | 18,20-dioxo-20-CoA-leukotriene B4 + coenzyme A(4-) <-> 18-CoA-18-oxo-dinorleukotriene B4 + acetyl-CoA(4-) | mitochondrion | - | HGNC:4801 or HGNC:4803 or HGNC:83 | -
RE3337 | 5-oxo-12(R)-hydroxy-eicosa-2E,8E,10E,14Z-tetraenoyl-CoA + H2O <-> 3(S),12(R)-dihydroxy-5-oxo-eicosa-8E,10E,14Z-trienoyl-CoA | mitochondrion | - | HGNC:3151 or HGNC:3247 or HGNC:4801 or HGNC:4803 | -
RE3344 | 5-oxo-12(S)-hydroxy-eicosa-2E,8E,10E,14Z-tetraenoyl-CoA + H2O <-> 3(S),12(S)-dihydroxy-5-oxo-eicosa-8E,10E,14Z-trienoyl-CoA | mitochondrion | - | HGNC:3151 or HGNC:3247 or HGNC:4801 or HGNC:4803 | -
RE3447 | 5(S),12(R)-dihydroxy-eicosa-2,8-trans-6,14-cis-tetraenoyl-CoA + H2O <-> 3(S),5(S),12(R)-trihydroxy-eicosa-8-trans-6,14-cis-trienoyl-CoA | mitochondrion | - | HGNC:3151 or HGNC:3247 or HGNC:4801 or HGNC:4803 | -
RE3496 | PGH3 + H+ <-> prostaglandin E3 | nucleus | - | HGNC:16049 | -
RE3532 | 9-deoxy-delta12-PGD2 + glutathionate(1-) <-> S-(9-deoxy-delta12-PGD2)-glutathione | mitochondrion | - | HGNC:16906 or HGNC:4643 or HGNC:7061 | -
RE3532 | 9-deoxy-delta12-PGD2 + glutathionate(1-) <-> S-(9-deoxy-delta12-PGD2)-glutathione | endoplasmic reticulum | - | HGNC:7061 or HGNC:7063 or HGNC:7064 | -
RE3533 | prostaglandin J2 + glutathionate(1-) <-> S-(PGJ2)-glutathione | mitochondrion | - | HGNC:16906 or HGNC:4643 or HGNC:7061 | -
RE3533 | prostaglandin J2 + glutathionate(1-) <-> S-(PGJ2)-glutathione | endoplasmic reticulum | - | HGNC:7061 or HGNC:7063 or HGNC:7064 | -
RE3534 | delta12-Prostaglandin J2 + glutathionate(1-) <-> S-(9-deoxy-delta9,12-PGD2)-glutathione | mitochondrion | - | HGNC:16906 or HGNC:4643 or HGNC:7061 | -
RE3534 | delta12-Prostaglandin J2 + glutathionate(1-) <-> S-(9-deoxy-delta9,12-PGD2)-glutathione | endoplasmic reticulum | - | HGNC:7061 or HGNC:7063 or HGNC:7064 | -
RE3554 | prostaglandin A2 + glutathionate(1-) <-> S-(PGA2)-glutathione + H+ | mitochondrion | - | HGNC:16906 or HGNC:4643 or HGNC:7061 | -
RE3554 | prostaglandin A2 + glutathionate(1-) <-> S-(PGA2)-glutathione + H+ | endoplasmic reticulum | - | HGNC:7061 or HGNC:7063 or HGNC:7064 | -
RE3557 | prostaglandin A1(1-) + glutathionate(1-) <-> S-(PGA1)-glutathione | mitochondrion | - | HGNC:16906 or HGNC:4643 or HGNC:7061 | -
RE3557 | prostaglandin A1(1-) + glutathionate(1-) <-> S-(PGA1)-glutathione | endoplasmic reticulum | - | HGNC:7061 or HGNC:7063 or HGNC:7064 | -
RE3563 | 18E-20-oxo-20-CoA-LTB4 + H2O <-> 20-CoA-20-oxo-18R-hydroxyleucotriene B4 | mitochondrion | - | HGNC:3151 or HGNC:3247 or HGNC:4801 or HGNC:4803 | -

Subsystem: EICOSANOID METABOLISM